Fatty acid degradation in Sinorhizobium medicae (strain WSM419)
Subsystem of Path2Models BMID000000141224, a genome-scale metabolic model of Sinorhizobium medicae (strain WSM419). It holds 23 reactions and 83 genes.
The model assigns no subsystems; reactions are grouped by the KEGG pathway of their KEGG reaction, so a group may be only a fragment of its pathway. Arrows are two-way because the pipeline did not curate directions.

reaction | equation | compartment | EC | gene rule | PMID
(S)-3-Hydroxybutanoyl-CoA hydro-lyase | H2O + crotonoyl-CoA(4-) ⇌ (S)-3-hydroxybutanoyl-CoA(4-) | intracellular | 4.2.1.-, 4.2.1.116, 4.2.1.17, 4.2.1.55 | Smed_0144 or Smed_3574 or Smed_4242 or MetaCyc_GJAL_5147_MONOMER or MetaCyc_GJAL_5807_MONOMER or MetaCyc_GJAL_4213_MONOMER or MetaCyc_GJAL_875_MONOMER or MetaCyc_GJAL_3224_MONOMER | -
(S)-3-Hydroxybutanoyl-CoA:NAD+ oxidoreductase | H(+) + NADH(2-) + acetoacetyl-CoA(4-) ⇌ (S)-3-hydroxybutanoyl-CoA(4-) + NAD(+) | intracellular | 1.1.1.157, 1.1.1.211, 1.1.1.35 | Smed_0144 or Smed_2534 | -
(S)-3-Hydroxybutanoyl-CoA 3-epimerase | (R)-3-hydroxybutanoyl-CoA(4-) ⇌ (S)-3-hydroxybutanoyl-CoA(4-) | intracellular | 5.1.2.3 | Smed_0144 or MetaCyc_GJAL_4216_MONOMER | -
(S)-hydroxyhexanoyl-CoA:NAD+ oxidoreductase | H(+) + NADH(2-) + 3-oxohexanoyl-CoA ⇌ (S)-3-hydroxyhexanoyl-CoA + NAD(+) | intracellular | 1.1.1.211, 1.1.1.35 | Smed_0144 | -
(S)-Hydroxyhexanoyl-CoA hydro-lyase | H2O + trans-hex-2-enoyl-CoA ⇌ (S)-3-hydroxyhexanoyl-CoA | intracellular | 4.2.1.-, 4.2.1.17, 4.2.1.74 | Smed_0144 or Smed_3574 or Smed_4242 | -
(S)-hydroxyoctanoyl-CoA:NAD+ oxidoreductase | H(+) + NADH(2-) + 3-oxooctanoyl-CoA ⇌ (S)-3-hydroxyoctanoyl-CoA + NAD(+) | intracellular | 1.1.1.211, 1.1.1.35 | Smed_0144 | -
(S)-Hydroxyoctanoyl-CoA hydro-lyase | H2O + trans-oct-2-enoyl-CoA ⇌ (S)-3-hydroxyoctanoyl-CoA | intracellular | 4.2.1.17, 4.2.1.74 | Smed_0144 or Smed_3574 or Smed_4242 | -
(S)-hydroxydecanoyl-CoA:NAD+ oxidoreductase | H(+) + NADH(2-) + 3-oxodecanoyl-CoA ⇌ (S)-3-hydroxydecanoyl-CoA + NAD(+) | intracellular | 1.1.1.211, 1.1.1.35 | Smed_0144 | -
(S)-Hydroxydecanoyl-CoA hydro-lyase | H2O + trans-dec-2-enoyl-CoA ⇌ (S)-3-hydroxydecanoyl-CoA | intracellular | 4.2.1.17, 4.2.1.74 | Smed_0144 or Smed_3574 or Smed_4242 or MetaCyc_GJAL_5147_MONOMER or MetaCyc_GJAL_5807_MONOMER or MetaCyc_GJAL_4213_MONOMER or MetaCyc_GJAL_875_MONOMER or MetaCyc_GJAL_3224_MONOMER or MetaCyc_GJAL_495_MONOMER or MetaCyc_GJAL_2239_MONOMER or MetaCyc_GJAL_3635_MONOMER or MetaCyc_GJAL_4215_MONOMER or MetaCyc_GJAL_4303_MONOMER or MetaCyc_GJAL_4599_MONOMER | -
(S)-3-hydroxydodecanoyl-CoA:NAD+ oxidoreductase | H(+) + NADH(2-) + 3-oxolauroyl-CoA ⇌ (S)-3-hydroxylauroyl-CoA + NAD(+) | intracellular | 1.1.1.211, 1.1.1.35 | Smed_0144 | -
(S)-3-Hydroxydodecanoyl-CoA hydro-lyase | H2O + trans-dodec-2-enoyl-CoA(4-) ⇌ (S)-3-hydroxylauroyl-CoA | intracellular | 4.2.1.17, 4.2.1.74 | Smed_0144 or Smed_3574 or Smed_4242 | -
primary_alcohol:NAD+ oxidoreductase | H(+) + NADH(2-) + aldehyde ⇌ NAD(+) + a primary alcohol | intracellular | 1.1.1.1, 1.1.1.71 | Smed_0584 or Smed_1024 or Smed_2128 or Smed_2747 or Smed_2996 or Smed_3946 or MetaCyc_GJAL_5391_MONOMER or MetaCyc_GJAL_5911_MONOMER or MetaCyc_GJAL_6371_MONOMER or MetaCyc_GJAL_3746_MONOMER or MetaCyc_GJAL_3766_MONOMER or MetaCyc_GJAL_3790_MONOMER or MetaCyc_GJAL_3947_MONOMER or MetaCyc_GJAL_4095_MONOMER or MetaCyc_GJAL_4118_MONOMER or MetaCyc_GJAL_504_MONOMER or MetaCyc_GJAL_593_MONOMER or MetaCyc_GJAL_661_MONOMER or MetaCyc_GJAL_860_MONOMER or MetaCyc_GJAL_1279_MONOMER or MetaCyc_GJAL_1444_MONOMER or MetaCyc_GJAL_1768_MONOMER or MetaCyc_GJAL_2396_MONOMER or MetaCyc_GJAL_2481_MONOMER or MetaCyc_GJAL_2616_MONOMER or MetaCyc_GJAL_2790_MONOMER or MetaCyc_GJAL_3046_MONOMER or MetaCyc_GJAL_3282_MONOMER or MetaCyc_GJAL_5322_MONOMER | -
(S)-3-Hydroxytetradecanoyl-CoA:NAD+ oxidoreductase | H(+) + NADH(2-) + 3-oxotetradecanoyl-CoA ⇌ (S)-3-hydroxytetradecanoyl-CoA + NAD(+) | intracellular | 1.1.1.211, 1.1.1.35 | Smed_0144 | -
(S)-3-Hydroxytetradecanoyl-CoA hydro-lyase | H2O + trans-tetradec-2-enoyl-CoA ⇌ (S)-3-hydroxytetradecanoyl-CoA | intracellular | 4.2.1.17, 4.2.1.74 | Smed_0144 or Smed_3574 or Smed_4242 | -
Aldehyde:NAD+ oxidoreductase | H2O + aldehyde + NAD(+) ⇌ 2 H(+) + NADH(2-) + fatty acid anion | intracellular | 1.2.1.3, 1.2.1.5 | Smed_2260 or Smed_2414 or Smed_3159 or Smed_4477 or Smed_4632 or Smed_5602 or Smed_5721 or Smed_6251 or MetaCyc_GJAL_5302_MONOMER or MetaCyc_GJAL_5321_MONOMER or MetaCyc_GJAL_5609_MONOMER or MetaCyc_GJAL_5664_MONOMER or MetaCyc_GJAL_5782_MONOMER or MetaCyc_GJAL_6202_MONOMER or MetaCyc_GJAL_6312_MONOMER or MetaCyc_GJAL_3764_MONOMER or MetaCyc_GJAL_3800_MONOMER or MetaCyc_GJAL_3930_MONOMER or MetaCyc_GJAL_4213_MONOMER or MetaCyc_GJAL_4539_MONOMER or MetaCyc_GJAL_4694_MONOMER or MetaCyc_GJAL_4938_MONOMER or MetaCyc_GJAL_2162_MONOMER or MetaCyc_GJAL_2294_MONOMER or MetaCyc_GJAL_2448_MONOMER or MetaCyc_GJAL_2480_MONOMER or MetaCyc_GJAL_3211_MONOMER or MetaCyc_GJAL_3223_MONOMER | -
(S)-3-Hydroxyhexadecanoyl-CoA:NAD+ oxidoreductase | H(+) + NADH(2-) + 3-oxopalmitoyl-CoA(4-) ⇌ NAD(+) + (S)-3-hydroxypalmitoyl-CoA | intracellular | 1.1.1.211, 1.1.1.35 | Smed_0144 | -
(S)-3-Hydroxyhexadecanoyl-CoA hydro-lyase | H2O + (E)-hexadec-2-enoyl-CoA ⇌ (S)-3-hydroxypalmitoyl-CoA | intracellular | 4.2.1.17, 4.2.1.74 | Smed_0144 or Smed_3574 or Smed_4242 | -
rubredoxin:NAD+ oxidoreductase | H(+) + 2 a reduced rubredoxin + NAD(+) ⇌ NADH(2-) + 2 an oxidized rubredoxin | intracellular | 1.18.1.1, 1.18.1.3, 1.18.1.4 | Smed_0407 or Smed_0908 or Smed_5005 | -
cis,cis-3,6-Dodecadienoyl-CoA delta3-cis-delta2-trans-isomerase | trans,cis-Lauro-2,6-dienoyl-CoA ⇌ cis,cis-3,6-Dodecadienoyl-CoA | intracellular | 5.3.3.8 | Smed_0144 | -
butanoyl-CoA:acetyl-CoA C-butanoyltransferase | CoA + 3-oxohexanoyl-CoA ⇌ acetyl-CoA(4-) + butanoyl-CoA | intracellular | 2.3.1.155, 2.3.1.16, 2.3.1.9 | Smed_0145 or Smed_0499 or Smed_1439 or Smed_3117 or Smed_5094 or Smed_5096 | -
Acetyl-CoA:acetyl-CoA C-acetyltransferase | CoA + acetoacetyl-CoA(4-) ⇌ 2 acetyl-CoA(4-) | intracellular | 2.3.1.16, 2.3.1.9 | Smed_0145 or Smed_0499 or Smed_1439 or Smed_3117 or Smed_5094 or Smed_5096 | -
Glutaryl-CoA:(acceptor) 2,3-oxidoreductase (decarboxylating) | H(+) + CO(2) + crotonoyl-CoA(4-) + FADH2 ⇌ 2 H(+) + glutaryl-CoA(5-) + FAD | intracellular | 1.3.8.6, 1.3.99.7 | Smed_4671 | -
Palmitate:CoA ligase (AMP-forming) | diphosphate(3-) + AMP + palmitoyl-CoA ⇌ palmitate + CoA + ATP | intracellular | 6.2.1.12, 6.2.1.3 | Smed_0110 | -